A KEGG organism pathway
Organism: Neorhizobium sp. NCHU2750 (Prokaryotes > Bacteria > Alphaproteobacteria > Neorhizobium)
The steps and any description are KEGG's general ones. This genome's genes are matched to them by orthology.

## Reactions
epsilon-Caprolactone => 6-Hydroxyhexanoic acid. epsilon-Caprolactone + H2O <=> 6-Hydroxyhexanoic acid (R03751, EC 3.1.1.17). Catalysed by gluconolactonase: NCHU2750_41810, NCHU2750_44420.
5-Carboxy-2-pentenoyl-CoA => (3S)-3-Hydroxyadipyl-CoA. 5-Carboxy-2-pentenoyl-CoA + H2O <=> (3S)-3-Hydroxyadipyl-CoA (R06942, EC 4.2.1.17). Catalysed by enoyl-CoA hydratase: paaF (NCHU2750_41130); 3-hydroxyacyl-CoA dehydrogenase / enoyl-CoA hydratase / 3-hydroxybutyryl-CoA epimerase: fadJ (NCHU2750_01420).
(3S)-3-Hydroxyadipyl-CoA => 3-Oxoadipyl-CoA. (3S)-3-Hydroxyadipyl-CoA + NAD+ <=> 3-Oxoadipyl-CoA + NADH + H+ (R06941, EC 1.1.1.35). Catalysed by 3-hydroxyacyl-CoA dehydrogenase / enoyl-CoA hydratase / 3-hydroxybutyryl-CoA epimerase: fadJ.
Cyclohexyl isocyanide => N-Cyclohexylformamide. N-Cyclohexylformamide <=> Cyclohexyl isocyanide + H2O (R05771, EC 4.2.1.103). Catalysed by cyclohexyl-isocyanide hydratase: NCHU2750_51300.

Name of this pathway: Caprolactam degradation - Neorhizobium sp. NCHU2750
KEGG pathway nen00930
Class: Metabolism > Xenobiotics biodegradation and metabolism
